Brevundimonas-naejangsanensis (paromita98/RECONSTRUCTION-OF-GENOME-SCALE-METABOLIC-MODEL): isoprene biosynthesis II (engineered)
Organism: Brevundimonas naejangsanensis
4 reactions and 7 genes.

- 2 Acetyl-CoA <-> CoA + Acetoacetyl-CoA in the cytosol. Acetyl-CoA:acetyl-CoA C-acetyltransferase (EC 2.3.1.9), encoded by NZ_CP032707_1_1318063_1319265 or NZ_CP032707_1_193219_192020 or NZ_CP032707_1_2505423_2504272 or NZ_CP032707_1_649706_648540 or NZ_CP032707_1_850440_851642.
- Isopentenyldiphosphate <-> DMAPP in the cytosol. Isopentenyl-diphosphate delta3-delta2-isomerase (EC 5.3.3.2), encoded by NZ_CP032707_1_2436160_2437113.
- Acetyl-CoA + Butyryl-CoA <-> CoA + 3-Oxohexanoyl-CoA in the cytosol. butanoyl-CoA:acetyl-CoA C-butanoyltransferase (EC 2.3.1.9, 2.3.1.16), encoded by NZ_CP032707_1_1318063_1319265 or NZ_CP032707_1_649730_648540.
- Isopentenyl phosphate <-> DMAP in the cytosol. Isopentenyl phosphate isomerase (EC 5.3.3.2), encoded by NZ_CP032707_1_2436160_2437113.

Genes: NZ_CP032707_1_1318063_1319265, NZ_CP032707_1_193219_192020, NZ_CP032707_1_2505423_2504272, NZ_CP032707_1_649706_648540, NZ_CP032707_1_850440_851642, NZ_CP032707_1_2436160_2437113, NZ_CP032707_1_649730_648540